One subsystem of KBase model GCF_000007825.1, a genome-scale metabolic model of Bacillus cereus ATCC 14579: 3 reactions and 4 genes.
The model file names no subsystems; reactions are grouped by the subsystem or pathway that their identifiers have in BiGG, VMH, KEGG or MetaCyc, so a group may be only a fragment of its pathway.

- L-Alanine <-> D-Alanine in the cytosol. alanine racemase (EC 5.1.1.1), encoded by BC2063 and BC0264. KEGG R00401.
- 2-Oxoglutarate + D-Alanine <-> Pyruvate + D-Glutamate in the cytosol. D-Alanine:2-oxoglutarate aminotransferase (EC 2.6.1.21), encoded by BC5233 and BC2209. KEGG R01148.
- ATP + 2 D-Alanine -> ADP + Phosphate + H+ + Ala-Ala in the cytosol. D-AlanineD-Alanine ligase (ADP-forming) (EC 6.3.2.4), no gene assigned. KEGG R01150.

Subsystem: D-Alanine metabolism